Cardiolipin Biosynthesis CL(a-13:0/i-16:0/18:2(9Z,11Z)/a-25:0)[rac] (SMP0438926)

Organism: Homo sapiens
Category: Metabolite Pathway / Metabolic

Description:
Cardiolipin (CL) is an important component of the inner mitochondrial membrane where it constitutes about 20% of the total lipid composition. It is essential for the optimal function of numerous enzymes that are involved in mitochondrial energy metabolism (Wikipedia). Cardiolipin biosynthesis occurs mainly in the mitochondria, but there also exists an alternative synthesis route for CDP-diacylglycerol that takes place in the endoplasmic reticulum. This second route may supplement this pathway. All membrane-localized enzymes are coloured dark green in the image. First, dihydroxyacetone phosphate (or glycerone phosphate) from glycolysis is used by the cytosolic enzyme glycerol-3-phosphate dehydrogenase [NAD(+)] to synthesize sn-glycerol 3-phosphate. Second, the mitochondrial outer membrane enzyme glycerol-3-phosphate acyltransferase esterifies an acyl-group to the sn-1 position of sn-glycerol 3-phosphate to form 1-acyl-sn-glycerol 3-phosphate (lysophosphatidic acid or LPA). Third, the enzyme 1-acyl-sn-glycerol-3-phosphate acyltransferase converts LPA into phosphatidic acid (PA or 1,2-diacyl-sn-glycerol 3-phosphate) by esterifying an acyl-group to the sn-2 position of the glycerol backbone. PA is then transferred to the inner mitochondrial membrane to continue cardiolipin synthesis. Fourth, magnesium-dependent phosphatidate cytidylyltransferase catalyzes the conversion of PA into CDP-diacylglycerol. Fifth, CDP-diacylglycerol--glycerol-3-phosphate 3-phosphatidyltransferase synthesizes phosphatidylglycerophosphate (PGP). Sixth, phosphatidylglycerophosphatase and protein-tyrosine phosphatase dephosphorylates PGP to form phosphatidylglycerol (PG). Last, cardiolipin synthase catalyzes the synthesis of cardiolipin by transferring a phosphatidyl group from a second CDP-diacylglycerol to PG. It requires a divalent metal cation cofactor.

References:
PMID 16678169, PMID 21173190, PMID 22409430, PMID 16460752, PMID 24549054, PMID 7772607, PMID 14702039, PMID 17974005